Cardiolipin Biosynthesis CL(i-14:0/17:0/21:0/25:0) (SMP0237463)

Organism: Homo sapiens
Category: Metabolite Pathway / Metabolic

Description:
Cardiolipin (CL) is an important component of the inner mitochondrial membrane where it constitutes about 20% of the total lipid composition. It is essential for the optimal function of numerous enzymes that are involved in mitochondrial energy metabolism (Wikipedia). Cardiolipin biosynthesis occurs mainly in the mitochondria, but there also exists an alternative synthesis route for CDP-diacylglycerol that takes place in the endoplasmic reticulum. This second route may supplement this pathway. All membrane-localized enzymes are coloured dark green in the image. First, dihydroxyacetone phosphate (or glycerone phosphate) from glycolysis is used by the cytosolic enzyme glycerol-3-phosphate dehydrogenase [NAD(+)] to synthesize sn-glycerol 3-phosphate. Second, the mitochondrial outer membrane enzyme glycerol-3-phosphate acyltransferase esterifies an acyl-group to the sn-1 position of sn-glycerol 3-phosphate to form 1-acyl-sn-glycerol 3-phosphate (lysophosphatidic acid or LPA). Third, the enzyme 1-acyl-sn-glycerol-3-phosphate acyltransferase converts LPA into phosphatidic acid (PA or 1,2-diacyl-sn-glycerol 3-phosphate) by esterifying an acyl-group to the sn-2 position of the glycerol backbone. PA is then transferred to the inner mitochondrial membrane to continue cardiolipin synthesis. Fourth, magnesium-dependent phosphatidate cytidylyltransferase catalyzes the conversion of PA into CDP-diacylglycerol. Fifth, CDP-diacylglycerol--glycerol-3-phosphate 3-phosphatidyltransferase synthesizes phosphatidylglycerophosphate (PGP). Sixth, phosphatidylglycerophosphatase and protein-tyrosine phosphatase dephosphorylates PGP to form phosphatidylglycerol (PG). Last, cardiolipin synthase catalyzes the synthesis of cardiolipin by transferring a phosphatidyl group from a second CDP-diacylglycerol to PG. It requires a divalent metal cation cofactor.

Reactions among these elements:
1. Dihydroxyacetone phosphate + NADH => Glycerol 3-phosphate + NAD; catalysed by Glycerol-3-phosphate dehydrogenase [NAD(+)], cytoplasmic (GPD1)
2. Isotetradecanoyl-CoA + Glycerol 3-phosphate => Coenzyme A + LysoPA(i-14:0/0:0); catalysed by Glycerol-3-phosphate acyltransferase (GPAM)

Proteins:
Glycerol-3-phosphate dehydrogenase [NAD(+)], cytoplasmic (GPD1, P21695); 1-Acyl-sn-glycerol-3-phosphate acyltransferase epsilon (AGPAT5, Q9NUQ2); Phosphatidate cytidylyltransferase 2 (CDS2, O95674); CDP-diacylglycerol--glycerol-3-phosphate 3-phosphatidyltransferase, mitochondrial (PGS1, Q32NB8); Phosphatidylglycerophosphatase and protein-tyrosine phosphatase 1 (PTPMT1, Q8WUK0); Cardiolipin synthase (CRLS1, Q9UJA2); Glycerol-3-phosphate acyltransferase

Genes in the diagram:
GPAM

Metabolites:
Coenzyme A; Cytidine monophosphate; Cytidine triphosphate; Dihydroxyacetone phosphate; Glycerol 3-phosphate; Heptadecanoyl-CoA; Hydrogen Ion; Isotetradecanoyl-CoA; LysoPA(i-14:0/0:0); NAD; NADH; PG(16:0/16:0); Phosphate; Pyrophosphate; Water

References:
PMID 16678169, PMID 21173190, PMID 22409430, PMID 16460752, PMID 24549054, PMID 7772607, PMID 14702039, PMID 17974005